metaCycRxns (SysBioChalmers/RAVEN): glycine betaine degradation I
Organism: an organism or community that the file does not name
7 reactions.

reaction | equation | compartment | EC | gene rule | PMID
RXN-15125: L-Serine hydro-lyase (deaminating) | L-Serine => Dehydroalanine + H2O | several | - | - | -
RXN-15124 | Dehydroalanine => 2-iminiopropanoate | several | - | - | -
RXN-15127 | 2-iminiopropanoate + H2O => NH3 + Pyruvate | several | 3.5.99.10 | - | -
GLYOHMETRANS-RXN: 5,10-Methylenetetrahydrofolate:glycine hydroxymethyltransferase | L-Serine + H4PteGlun <=> Glycine + (-)CH2H4folate + H2O | several | 2.1.2.1 | - | -
2.1.1.5-RXN: Trimethylaminoacetate:L-homosysteine S-methyltransferase | BET + Homocysteine => Dimethylglycine + L-Methionine | several | 2.1.1.5 | - | -
DIMETHYLGLYCINE-DEHYDROGENASE-RXN: N,N-dimethylglycine oxidase | Dimethylglycine + ETF-Oxidized + H+ + H4PteGlun => ETF-Reduced + (-)CH2H4folate + Sarcosine | several | 1.5.8.4 | - | -
SARCOX-RXN: Sarcosine:oxygen oxidoreductase (demethylating) | O2 + Sarcosine + H2O => Formaldehyde + Glycine + H2O2 | several | 1.5.3.1 | - | -